# Teichoic acid biosynthesis - Bacillus subtilis subsp. spizizenii W23
KEGG pathway bss00552
Organism: Bacillus subtilis subsp. spizizenii W23 (Prokaryotes > Bacteria > Bacilli > Bacillus)
The steps and any description are KEGG's general ones. This genome's genes are matched to them by orthology.
Class: Metabolism > Glycan biosynthesis and metabolism

Teichoic acids (TAs) are a class of cell surface glycopolymers found in the cell wall of Gram-positive bacteria. They are anionic polymers consisting of glycerol phosphate (GroP) or ribitol phosphate (RboP) repeat units linked by phosphodiester bonds. There are two types of teichoic acids: wall teichoic acid (WTA), which is attached to peptidoglycan by a disaccharide linkage unit, and lipoteichoic acid (LTA), which is attached to the plasma membrane by the Glc-DAG anchor. The repat units of both WTA and LTA may further be modified by glycosyl residues and/or D-alanine esters, generating structural variations.

## Reactions
  di-trans,poly-cis-Undecaprenyl diphosphate => di-trans,poly-cis-Undecaprenyl phosphate. di-trans,poly-cis-Undecaprenyl diphosphate + H2O <=> di-trans,poly-cis-Undecaprenyl phosphate + Orthophosphate (R05627, EC 3.6.1.27). Catalysed by undecaprenyl-diphosphatase: yubB (BSUW23_15125); undecaprenyl-diphosphatase: bcrC (BSUW23_17990).
  UDP-N-acetyl-D-glucosamine + di-trans,poly-cis-Undecaprenyl phosphate => beta-GlcNAc-P-undecaprenol. UDP-N-acetyl-D-glucosamine + di-trans,poly-cis-Undecaprenyl phosphate <=> UDP + beta-GlcNAc-P-undecaprenol (R12808). Catalysed by lipoteichoic acid polyisoprenyl-phosphate beta-N-acetylglucosaminyltransferase: csbB (BSUW23_04330).
  beta-GlcNAc-P-undecaprenol + Polyglycerolphosphate lipoteichoic acid => (DAG)1 (Glc)2 (GlcNAc)1 (Gro)2 (*)1 (P)2. n beta-GlcNAc-P-undecaprenol + Polyglycerolphosphate lipoteichoic acid <=> n di-trans,poly-cis-Undecaprenyl phosphate + G13185 (R12811). Catalysed by lipoteichoic acid glycosylation protein: yfhO (BSUW23_04335).
  D-Alanine + (DAG)1 (Glc)2 (GlcNAc)1 (Gro)2 (*)1 (P)2 => (Ala)1 (DAG)1 (Glc)2 (GlcNAc)1 (Gro)2 (*)1 (P)2. ATP + D-Alanine + G13185 <=> AMP + Diphosphate + G13186 (R12812, EC 6.1.1.13). Catalysed by D-alanine--poly(phosphoribitol) ligase subunit 1: dltA (BSUW23_19090); membrane protein involved in D-alanine export: dltB (BSUW23_19095); D-alanine transfer protein: dltD (BSUW23_19105); D-alanine--poly(phosphoribitol) ligase subunit 2: dltC (BSUW23_19100).
  D-Alanine + (DAG)1 (Gal)2 (Glc)1 (Gro)2 (*)1 (P)2 => (Ala)1 (DAG)1 (Gal)2 (Glc)1 (Gro)2 (*)1 (P)2. ATP + D-Alanine + G13192 <=> AMP + Diphosphate + G13193 (R12904, EC 6.1.1.13). Catalysed by D-alanine--poly(phosphoribitol) ligase subunit 1: dltA; membrane protein involved in D-alanine export: dltB; D-alanine transfer protein: dltD; D-alanine--poly(phosphoribitol) ligase subunit 2: dltC.
  UDP-N-acetyl-D-glucosamine + di-trans,poly-cis-Undecaprenyl phosphate => N-Acetyl-alpha-D-glucosaminyl-diphospho-ditrans,octacis-undecaprenol. UDP-N-acetyl-D-glucosamine + di-trans,poly-cis-Undecaprenyl phosphate <=> N-Acetyl-alpha-D-glucosaminyl-diphospho-ditrans,octacis-undecaprenol + UMP (R12859, EC 2.7.8.33). Catalysed by UDP-GlcNAc:undecaprenyl-phosphate/decaprenyl-phosphate GlcNAc-1-phosphate transferase: tagO (BSUW23_17420).
  N-Acetyl-alpha-D-glucosaminyl-diphospho-ditrans,octacis-undecaprenol + UDP-N-acetyl-D-mannosamine => N-Acetyl-beta-D-mannosaminyl-(1->4)-N-acetyl-alpha-D-glucosaminyl-diphospho-ditrans,octacis-undecaprenol. UDP-N-acetyl-D-mannosamine + N-Acetyl-alpha-D-glucosaminyl-diphospho-ditrans,octacis-undecaprenol <=> N-Acetyl-beta-D-mannosaminyl-(1->4)-N-acetyl-alpha-D-glucosaminyl-diphospho-ditrans,octacis-undecaprenol + UDP (R06129, EC 2.4.1.187). Catalysed by N-acetylglucosaminyldiphosphoundecaprenol N-acetyl-beta-D-mannosaminyltransferase: tarA (BSUW23_17555).
  N-Acetyl-beta-D-mannosaminyl-(1->4)-N-acetyl-alpha-D-glucosaminyl-diphospho-ditrans,octacis-undecaprenol + CDP-glycerol => 4-O-[(2R)-1-Glycerophospho]-N-acetyl-beta-D-mannosaminyl-(1->4)-N-acetyl-alpha-D-glucosaminyl-diphospho-ditrans,octacis-undecaprenol. CDP-glycerol + N-Acetyl-beta-D-mannosaminyl-(1->4)-N-acetyl-alpha-D-glucosaminyl-diphospho-ditrans,octacis-undecaprenol <=> CMP + 4-O-[(2R)-1-Glycerophospho]-N-acetyl-beta-D-mannosaminyl-(1->4)-N-acetyl-alpha-D-glucosaminyl-diphospho-ditrans,octacis-undecaprenol (R12860, EC 2.7.8.44). Catalysed by teichoic acid glycerol-phosphate primase: tarB (BSUW23_17560).
  CDP-glycerol + 4-O-[(2R)-1-Glycerophospho]-N-acetyl-beta-D-mannosaminyl-(1->4)-N-acetyl-alpha-D-glucosaminyl-diphospho-ditrans,octacis-undecaprenol => PolyGroP-WTA. n CDP-glycerol + 4-O-[(2R)-1-Glycerophospho]-N-acetyl-beta-D-mannosaminyl-(1->4)-N-acetyl-alpha-D-glucosaminyl-diphospho-ditrans,octacis-undecaprenol <=> n CMP + PolyGroP-WTA (R12861, EC 2.7.8.12). Catalysed by CDP-glycerol glycerophosphotransferase: tarF (BSUW23_17545).
  D-Alanine + alpha-Glycosylated WTA => (Ala)1 (Glc)1 (GlcNAc)1 (Gro)2 (ManNAc)1 (*)1 (P)2 (PP-Und)1. ATP + D-Alanine + alpha-Glycosylated WTA <=> AMP + Diphosphate + G13180 (R12863, EC 6.1.1.13). Catalysed by D-alanine--poly(phosphoribitol) ligase subunit 1: dltA; membrane protein involved in D-alanine export: dltB; D-alanine transfer protein: dltD; D-alanine--poly(phosphoribitol) ligase subunit 2: dltC.
  CDP-ribitol + 4-O-[(2R)-1-Glycerophospho]-N-acetyl-beta-D-mannosaminyl-(1->4)-N-acetyl-alpha-D-glucosaminyl-diphospho-ditrans,octacis-undecaprenol => Und-PP-GlcNAc-ManNAc-GroP-RboP. CDP-ribitol + 4-O-[(2R)-1-Glycerophospho]-N-acetyl-beta-D-mannosaminyl-(1->4)-N-acetyl-alpha-D-glucosaminyl-diphospho-ditrans,octacis-undecaprenol <=> CMP + Und-PP-GlcNAc-ManNAc-GroP-RboP (R12864, EC 2.7.8.46). Catalysed by teichoic acid ribitol-phosphate primase: tarK (BSUW23_17575).
  CDP-ribitol + Und-PP-GlcNAc-ManNAc-GroP-RboP => PolyRboP-WTA. n CDP-ribitol + Und-PP-GlcNAc-ManNAc-GroP-RboP <=> n CMP + PolyRboP-WTA (R12865, EC 2.7.8.47). Catalysed by CDP-ribitol ribitolphosphotransferase / teichoic acid ribitol-phosphate polymerase: tarL (BSUW23_17580).
  PolyRboP-WTA + UDP-D-glucose => beta-Glycosylated WTA. n UDP-D-glucose + PolyRboP-WTA <=> n UDP + beta-Glycosylated WTA (R12866, EC 2.4.1.53). Catalysed by poly(ribitol-phosphate) beta-glucosyltransferase: tarQ (BSUW23_17465).
  D-Alanine + beta-Glycosylated WTA => (Ala)1 (Glc)1 (GlcNAc)1 (Gro)1 (ManNAc)1 (Rib-ol)2 (*)1 (P)3 (PP-Und)1. ATP + D-Alanine + beta-Glycosylated WTA <=> AMP + Diphosphate + G13171 (R12867, EC 6.1.1.13). Catalysed by D-alanine--poly(phosphoribitol) ligase subunit 1: dltA; membrane protein involved in D-alanine export: dltB; D-alanine transfer protein: dltD; D-alanine--poly(phosphoribitol) ligase subunit 2: dltC.
  (GlcNAc)1 (Gro)2 (ManNAc)1 (P)2 (PP-Und)1 + CDP-ribitol => (GlcNAc)1 (Gro)2 (ManNAc)1 (Rib-ol)1 (*)1 (P)3 (PP-Und)1. n CDP-ribitol + G13172 <=> n CMP + G13173 (R12869, EC 2.7.8.14). Catalysed by CDP-ribitol ribitolphosphotransferase / teichoic acid ribitol-phosphate polymerase: tarL.
  D-Alanine + alpha-O-GlcNAcylated WTA => (Ala)1 (GlcNAc)2 (Gro)2 (ManNAc)1 (Rib-ol)1 (*)1 (P)3 (PP-Und)1. ATP + D-Alanine + alpha-O-GlcNAcylated WTA <=> AMP + Diphosphate + G13175 (R12871, EC 6.1.1.13). Catalysed by D-alanine--poly(phosphoribitol) ligase subunit 1: dltA; membrane protein involved in D-alanine export: dltB; D-alanine transfer protein: dltD; D-alanine--poly(phosphoribitol) ligase subunit 2: dltC.
  D-Alanine + beta-O-GlcNAcylated WTA => (Ala)1 (GlcNAc)2 (Gro)2 (ManNAc)1 (Rib-ol)1 (*)1 (P)3 (PP-Und)1. ATP + D-Alanine + beta-O-GlcNAcylated WTA <=> AMP + Diphosphate + G13177 (R12873, EC 6.1.1.13). Catalysed by D-alanine--poly(phosphoribitol) ligase subunit 1: dltA; membrane protein involved in D-alanine export: dltB; D-alanine transfer protein: dltD; D-alanine--poly(phosphoribitol) ligase subunit 2: dltC.
  D-Alanine + (GlcNAc)2 (Gro)2 (ManNAc)1 (Rib-ol)1 (*)1 (P)3 (PP-Und)1 => (Ala)1 (GlcNAc)2 (Gro)2 (ManNAc)1 (Rib-ol)1 (*)1 (P)3 (PP-Und)1. ATP + D-Alanine + G13178 <=> AMP + Diphosphate + G13179 (R12875, EC 6.1.1.13). Catalysed by D-alanine--poly(phosphoribitol) ligase subunit 1: dltA; membrane protein involved in D-alanine export: dltB; D-alanine transfer protein: dltD; D-alanine--poly(phosphoribitol) ligase subunit 2: dltC.
  UDP-D-glucose + 1,2-Diacyl-sn-glycerol => beta-Glc-DAG. UDP-D-glucose + 1,2-Diacyl-sn-glycerol <=> UDP + beta-Glc-DAG (R12898, EC 2.4.1.315). Catalysed by processive 1,2-diacylglycerol beta-glucosyltransferase: ugtP (BSUW23_10730).
  UDP-D-glucose + beta-Glc-DAG => Glc2-DAG. UDP-D-glucose + beta-Glc-DAG <=> UDP + Glc2-DAG (R12899, EC 2.4.1.315). Catalysed by processive 1,2-diacylglycerol beta-glucosyltransferase: ugtP.
  Phosphatidylglycerol + Glc2-DAG => GroP-Glc2DAG. Phosphatidylglycerol + Glc2-DAG <=> 1,2-Diacyl-sn-glycerol + GroP-Glc2DAG (R12900, EC 2.7.8.20). Catalysed by lipoteichoic acid synthase: ltaSA (BSUW23_03695), yflE (BSUW23_03915), yqgS (BSUW23_12310), yvgJ (BSUW23_16345).
  Phosphatidylglycerol + GroP-Glc2DAG => Polyglycerolphosphate lipoteichoic acid. n Phosphatidylglycerol + GroP-Glc2DAG <=> n 1,2-Diacyl-sn-glycerol + Polyglycerolphosphate lipoteichoic acid (R12901). Catalysed by lipoteichoic acid synthase: ltaSA, yflE, yqgS, yvgJ.
  Phosphatidylglycerol + GroP-Gal-Glc-DAG => Polyglycerolphosphate lipoteichoic acid. n Phosphatidylglycerol + GroP-Gal-Glc-DAG <=> n 1,2-Diacyl-sn-glycerol + Polyglycerolphosphate lipoteichoic acid (R12813). Catalysed by lipoteichoic acid synthase: ltaSA, yflE, yqgS, yvgJ.

## Other genes on the map
  lytR (BSUW23_17485): membrane-bound transcriptional regulator LytR [K01005; EC 2.7.8.-]
  yvhJ (BSUW23_17415): putative membrane bound transcriptional regulator [K01005; EC 2.7.8.-]
  ywtF (BSUW23_17615): putative transcriptional regulator [K01005; EC 2.7.8.-]
